Nucleotide metabolism - Enterobacteriaceae endosymbiont of Macroplea mutica
KEGG pathway eem01232
Organism: Enterobacteriaceae endosymbiont of Macroplea mutica (Prokaryotes > Bacteria > Enterobacteria > unclassified Enterobacteriaceae)
The steps and any description are KEGG's general ones. This genome's genes are matched to them by orthology.
Only part of this genome's gene assignments is listed here.
Class: Pathway map

[Deoxyribonucleotide biosynthesis, ADP/GDP/CDP/UDP => dATP/dGTP/dCTP/dUTP (module M00053, partly present)]
1) ADP => dADP. dADP + Thioredoxin disulfide + H2O <=> Thioredoxin + ADP (R02017, EC 1.17.4.1). Catalysed by ribonucleoside-diphosphate reductase alpha chain: nrdA (GJT87_02025); ribonucleoside-diphosphate reductase beta chain: nrdB (GJT87_02030).
2) dADP <=> dATP. Reaction R01137.
3) New starting compound: GDP => dGDP. dGDP + Thioredoxin disulfide + H2O <=> GDP + Thioredoxin (R02019, EC 1.17.4.1). Catalysed by ribonucleoside-diphosphate reductase alpha chain: nrdA; ribonucleoside-diphosphate reductase beta chain: nrdB.
4) dGDP <=> dGTP. Reaction R01857.
5) New starting compound: CDP => dCDP. dCDP + Thioredoxin disulfide + H2O <=> Thioredoxin + CDP (R02024, EC 1.17.4.1). Catalysed by ribonucleoside-diphosphate reductase alpha chain: nrdA; ribonucleoside-diphosphate reductase beta chain: nrdB.
6) dCDP <=> dCTP. Reaction R02326.
7) New starting compound: UDP <=> dUDP. dUDP + Thioredoxin disulfide + H2O <=> Thioredoxin + UDP (R02018, EC 1.17.4.1). Catalysed by ribonucleoside-diphosphate reductase alpha chain: nrdA; ribonucleoside-diphosphate reductase beta chain: nrdB.
8) dUDP <=> dUTP. Reaction R02331.

[Pyrimidine deoxyribonucleotide biosynthesis, UDP => dTTP (module M00938, partly present)]
1) UDP <=> dUDP. Reaction R02018 (nrdA, nrdB), as in step 7 of module M00053.
2) dUDP <=> dUTP. Reaction R02331.
3) dUTP => dUMP. dUTP + H2O <=> dUMP + Diphosphate (R02100, EC 3.6.1.23). Catalysed by dUTP diphosphatase: GJT87_01610.
4) dUMP => dTMP. Reaction R02101 or R06613.
5) dTMP => dTDP. ATP + dTMP <=> ADP + dTDP (R02094, EC 2.7.4.9). Catalysed by dTMP kinase: GJT87_00430.
6) dTDP <=> dTTP. Reaction R02093.

[Further reactions]
AMP <=> ADP. ATP + AMP <=> 2 ADP (R00127, EC 2.7.4.3). Catalysed by adenylate kinase: GJT87_00260.
UMP <=> UDP. ATP + UMP <=> ADP + UDP (R00158, EC 2.7.4.22). Catalysed by uridylate kinase: pyrH (GJT87_01160).
dUMP => dUDP. ATP + dUMP <=> ADP + dUDP (R02098, EC 2.7.4.9). Catalysed by dTMP kinase: GJT87_00430.
dAMP <=> dADP. ATP + dAMP <=> ADP + dADP (R01547, EC 2.7.4.3). Catalysed by adenylate kinase: GJT87_00260.
